Reactions with no subsystem in Prochlorococcus marinus (strain MIT 9211)
Subsystem of Path2Models BMID000000140380, a genome-scale metabolic model of Prochlorococcus marinus (strain MIT 9211). It holds 17 reactions and 23 genes.

reaction | equation | compartment | EC | gene rule | PMID
O3-acetyl-L-serine:thiosulfate 2-amino-2-carboxyethyltransferase (reducing, L-cysteine-forming) | H(+) + thioredoxin + trioxidosulfanidosulfate(1-) + O-acetyl-L-serine zwitterion ⇌ thioredoxin disulfide + acetate + L-cysteine zwitterion + HSO(3)(-) | intracellular | 2.5.1.47, 2.5.1.49, 4.2.99.8 | P9211_01381 or P9211_04051 or P9211_07511 | -
citrate oxaloacetate-lyase (forming acetate from the pro-S carboxymethyl group of citrate) | citrate ⇌ acetate + oxaloacetate | intracellular | 4.1.3.6 | P9211_01781 | -
R02508 | H(+) + succinate(2-) + cystathionine ⇌ L-cysteine zwitterion + O-succinyl-L-homoserinate(1-) | intracellular | 2.5.1.48 | P9211_04061 or P9211_04071 | -
2-Acetolactate pyruvate-lyase (carboxylating) | pyruvate + 2-Hydroxyethyl-ThPP ⇌ H(+) + 2-acetyllactate + Thiamine diphosphate | intracellular | 2.2.1.6 | P9211_05291 or P9211_12301 | -
citrate hydroxymutase | isocitrate(3-) ⇌ citrate | intracellular | 4.2.1.3 | P9211_18341 | -
2-oxoglutarate:[dihydrolipoyllysine-residue succinyltransferase]-lipoyllysine 2-oxidoreductase (decarboxylating, acceptor-succinylating) | 2 H(+) + 2-oxoglutarate + Enzyme N6-(lipoyl)lysine ⇌ CO(2) + [Dihydrolipoyllysine-residue succinyltransferase] S-succinyldihydrolipoyllysine | intracellular | 1.2.4.2 | P9211_13451 | -
pyruvate:NAD+ 2-oxidoreductase (CoA-acetylating) | CoA + pyruvate + NAD(+) ⇌ NADH(2-) + CO(2) + acetyl-CoA(4-) | intracellular | 1.2.1.-, 1.2.1.51, 1.2.4.1, 1.8.1.4, 2.3.1.12 | P9211_04031 or P9211_07151 or P9211_13351 or P9211_13451 | -
Acetyl-CoA:carbon-dioxide ligase (ADP-forming) | acetyl-CoA(4-) + Carboxybiotin-carboxyl-carrier protein ⇌ malonyl-CoA(5-) + Holo-[carboxylase] | intracellular | 6.4.1.2 | P9211_00271 or P9211_00681 or P9211_05371 or P9211_09771 | -
biotin-carboxyl-carrier-protein:carbon-dioxide ligase (ADP-forming) | ATP + bicarbonate + Holo-[carboxylase] ⇌ Carboxybiotin-carboxyl-carrier protein + ADP + phosphate | intracellular | 6.3.4.14 | P9211_00681 or P9211_00271 or P9211_05371 or P9211_09771 | -
2-Oxoglutarate dehydrogenase complex | CoA + 2-oxoglutarate + NAD(+) ⇌ NADH(2-) + CO(2) + succinyl-CoA(5-) | intracellular | 1.2.1.52, 1.2.4.2, 1.8.1.4, 2.3.1.61 | P9211_13451 | -
RXN-13158.c | NAD(+) + (2R,3S)-3-isopropylmalate(2-) ⇌ NADH(2-) + CO(2) + 4-methyl-2-oxopentanoate | intracellular | 1.1.1.85 | P9211_09751 | -
2-Propyn-1-al:NAD+ oxidoreductase | H2O + prop-2-ynal + NAD(+) ⇌ 2 H(+) + NADH(2-) + propynoate | intracellular | 1.2.1.3 | P9211_03681 | -
L-Histidinol:NAD+ oxidoreductase | 3 H(+) + 2 NADH(2-) + L-histidine zwitterion ⇌ L-histidinol(1+) + H2O + 2 NAD(+) | intracellular | 1.1.1.23 | P9211_16101 | -
3-isopropylmalate dehydratase | (2S)-2-isopropylmalate(2-) ⇌ (2R,3S)-3-isopropylmalate(2-) | intracellular | 4.2.1.33 | P9211_02821 or P9211_02811 | -
BIOMASS_REACTION | glycine + L-tyrosine zwitterion + L-aspartate(1-) + L-lysinium(1+) + L-threonine zwitterion + L-isoleucine zwitterion + L-leucine zwitterion + L-valine zwitterion + L-argininium(1+) + L-asparagine zwitterion + glutamate(1-) + L-glutamine zwitterion + L-proline + L-histidine zwitterion + L-alanine zwitterion + L-serine + L-cysteine zwitterion + L-methionine zwitterion + L-phenylalanine + L-tryptophan zwitterion + AMP + GMP(3-) + CMP + UMP(2-) + dAMP + dGMP(2-) + dCMP(2-) + dTMP + glycogen + ATP → ADP + phosphate + biomass | biomass | - | - | -
R07465 | 2-iminoacetate + C15815 + L-tyrosine zwitterion ⇌ 4-methyl-5-(2-phosphonatooxyethyl)thiazole(2-) | intracellular | - | P9211_17901 | -
R07464 | 4-methyl-5-(2-phosphonatooxyethyl)thiazole(2-) ⇌ C15815 + 1-deoxy-D-xylulose 5-phosphate(2-) + L-tyrosine zwitterion | intracellular | - | P9211_17901 | -